Sucrose Metabolism in Pseudoalteromonas translucida TAC125
Subsystem of Pseudoalteromonas haloplanktis TAC125 SEED model (ModelSEED/ProjectNotebooks), a genome-scale metabolic model of Pseudoalteromonas translucida TAC125. It holds 3 reactions and 2 genes.

1. UTP:alpha-D-glucose-1-phosphate uridylyltransferase (rxn00213), EC 2.7.7.9
   UTP + Glucose-1-phosphate <=> PPi + UDP-glucose  (cytosol)
   Genes: peg.815

2. ATP:D-glucose 6-phosphotransferase (rxn01169), EC 2.7.1.1
   ATP + beta-D-Glucose <=> ADP + beta-D-Glucose 6-phosphate  (cytosol)
   Genes: peg.1584

3. ATP:D-glucose 6-phosphotransferase (rxn00216), EC 2.7.1.1
   ATP + D-Glucose <=> ADP + D-glucose-6-phosphate  (cytosol)
   Genes: peg.1584

Genes: peg.815, peg.1584